One subsystem of Path2Models BMID000000142388, a genome-scale metabolic model of Chlamydia trachomatis E/Bour: 2 reactions.
The model assigns no subsystems; reactions are grouped by the KEGG pathway of their KEGG reaction, so a group may be only a fragment of its pathway. Arrows are two-way because the pipeline did not curate directions.

- Geranyl diphosphate + H2O ⇌ diphosphate(3-) + (S)-linalool in the intracellular. geranyl-diphosphate diphosphate-lyase [(3S)-linalool-forming] (EC 4.2.3.-, 4.2.3.25), no gene assigned. KEGG R07631.
- Geranyl diphosphate + H2O ⇌ diphosphate(3-) + (R)-linalool in the intracellular. geranyl-diphosphate diphosphate-lyase [(3R)-linalool-forming] (EC 4.2.3.26), no gene assigned. KEGG R07632.

Subsystem: Monoterpenoid biosynthesis